Glyoxylate and dicarboxylate metabolism in Campylobacter upsaliensis
Subsystem of 28080.85 (emmamglass/PATHGENN), a genome-scale metabolic model of Campylobacter upsaliensis. It holds 5 reactions and 16 genes.
The model file names no subsystems; reactions are grouped by the subsystem or pathway that their identifiers have in BiGG, VMH, KEGG or MetaCyc, so a group may be only a fragment of its pathway.
The model names genes by KEGG entries, such as cux:CUP3940_0126. These are probably homologs, not this organism's own genes.

- 2-Phosphoglycolate + H2O => Phosphate + Glycolate in the cytosol. Phosphoglycolate Phosphatase, Glyoxysomal (EC 3.1.3.18), encoded by cux:CUP3940_0126 or cux:CUP3940_0739.
- Glycolate + O2 => H2O2 + Glyoxalate in the cytosol. (S)-2-Hydroxy-Acid Oxidase (EC 1.1.3.15), encoded by dsy:DSY3218 or cux:CUP3940_1425 or dao:Desac_0637 or ftq:RO31_1351 or cux:CUP3940_0289.
- NAD + Glycolate <=> NADH + Glyoxalate + H+ in the cytosol. Glycolate dehydrogenase (NAD) (EC 1.1.1.26, 1.1.1.29, 1.1.99.14), encoded by cux:CUP3940_0866.
- H2O + 10-Formyltetrahydrofolate <=> Formate + H+ + Tetrahydrofolate in the cytosol. Formyltetrahydrofolate Hydrolase (EC 3.5.1.10), encoded by cux:CUP3940_0817.
- NAD + Formate => NADH + CO2 in the cytosol. Nad+ Oxidoreductase (EC 1.17.1.9, 1.2.1.2), encoded by cux:CUP3940_0311 or chyo:CHH_1521 or halj:G9465_05910 or cux:CUP3940_1485 or cux:CUP3940_1487 or chyo:CHH_1108 or cux:CUP3940_1486.

Genes: cux:CUP3940_0311, chyo:CHH_1521, halj:G9465_05910, cux:CUP3940_1485, cux:CUP3940_1487, chyo:CHH_1108, cux:CUP3940_1486, dsy:DSY3218, cux:CUP3940_1425, dao:Desac_0637, ftq:RO31_1351, cux:CUP3940_0289, cux:CUP3940_0126, cux:CUP3940_0739, cux:CUP3940_0817, cux:CUP3940_0866